One subsystem of BPE_RA9 (Devlin-Moyer/macaw), a genome-scale metabolic model of an organism or community that the file does not name: 4 reactions and 3 genes.

- (R)-4'-phosphopantothenate + CTP + L-cysteine -> CMP + diphosphate + H+ + (R)-4'-phosphopantothenoyl-L-cysteine in the system. phosphopantothenoylcysteine synthetase (EC 6.3.2.5), encoded by BP1751.
- H+ + (R)-4'-phosphopantothenoyl-L-cysteine -> CO2 + 4'-phosphopantetheine in the system. phosphopantothenoylcysteine decarboxylase;4'-phosphopantothenoylcysteine decarboxylase (EC 4.1.1.36), encoded by BP1751.
- ATP + 4'-phosphopantetheine + H+ -> 3'-dephospho-CoA + diphosphate in the system. pantetheine-phosphate adenylyltransferase;4'-phosphopantotheine adenylyltransferase;4'-phosphopantetheine adenylyltransferase (EC 2.7.7.3), encoded by BP3471.
- ATP + 3'-dephospho-CoA -> ADP + coenzyme A + H+ in the system. dephospho-CoA kinase (EC 2.7.1.24), encoded by BP3817.

Subsystem: coenzyme A biosynthesis I (prokaryotic)